AGORA2 Staphylococcus aureus M0900: Naphthalene degradation
Organism: Staphylococcus aureus M0900
3 reactions and 1 gene.

reaction | equation | compartment | EC | gene rule | PMID
salicylate,NADH:oxygen oxidoreductase | 4-Hydroxymethylsalicylate + 2 H+ + NADH + O2 -> 4-Hydroxymethylcatechol + CO2 + H2O + NAD+ | cytosol | 1.14.13.1 | B469_RS15535 | -
salicylate,NADH:oxygen oxidoreductase | 2 H+ + m-Cresotic acid + NADH + O2 -> 4-Methylcatechol + CO2 + H2O + NAD+ | cytosol | 1.14.13.1 | B469_RS15535 | -
salicylate,NADH:oxygen oxidoreductase | 3-Methylsalicylate + 2 H+ + NADH + O2 -> 3-Methylcatechol + CO2 + H2O + NAD+ | cytosol | 1.14.13.1 | B469_RS15535 | -